One subsystem of META-1 (Salb-GEM), a genome-scale metabolic model of Streptomyces albus J1074: 3 reactions and 5 genes.

reaction | equation | compartment | EC | gene rule | PMID
acyl-CoA oxidase;acyl coA oxidase;fatty acyl-CoA oxidase;fatty-acyl coenzyme A oxidase;acyl-coenzyme A oxidase;branched chain fatty acyl-CoA oxidase | oxygen + Saturated-Fatty-Acyl-CoA => hydrogen peroxide + trans-2,3-dehydroacyl-CoA | system | 1.3.3.6 | AGI88711.1 or AGI90893.1 or AGI92041.1 | -
enoyl-CoA hydratase;(3S)-3-hydroxyacyl-CoA hydro-lyase;2-enoyl-CoA hydratase;Enoyl-CoA hydratase, mitochondrial | trans-2,3-dehydroacyl-CoA + H2O => (3S)-3-hydroxyacyl-CoA | system | 4.2.1.17 | AGI86703.1 or AGI87166.1 | -
3-hydroxyacyl-CoA dehydrogenase;(S)-3-hydroxyacyl-CoA:NAD+ oxidoreductase;Hydroxyacyl-coenzyme A dehydrogenase, mitochondrial;3S-hydroxyacyl-CoA dehydrogenase;3-hydroxyacyl-CoA dehydrogenase type-2 | (3S)-3-hydroxyacyl-CoA + NAD+ => 3-KETOACYL-COA + NADH + H+ | system | 1.1.1.35 | AGI86703.1 or AGI87166.1 | -

Subsystem: methyl ketone biosynthesis (engineered)